# Cardiolipin Biosynthesis CL(a-13:0/i-12:0/a-21:0/18:2(9Z,11Z))[rac] (SMP0375466)

Organism: Homo sapiens
Category: Metabolite Pathway / Metabolic

## Summary
Cardiolipin (CL) is an important component of the inner mitochondrial membrane where it constitutes about 20% of the total lipid composition. It is essential for the optimal function of numerous enzymes that are involved in mitochondrial energy metabolism (Wikipedia). Cardiolipin biosynthesis occurs mainly in the mitochondria, but there also exists an alternative synthesis route for CDP-diacylglycerol that takes place in the endoplasmic reticulum. This second route may supplement this pathway. All membrane-localized enzymes are coloured dark green in the image. First, dihydroxyacetone phosphate (or glycerone phosphate) from glycolysis is used by the cytosolic enzyme glycerol-3-phosphate dehydrogenase [NAD(+)] to synthesize sn-glycerol 3-phosphate. Second, the mitochondrial outer membrane enzyme glycerol-3-phosphate acyltransferase esterifies an acyl-group to the sn-1 position of sn-glycerol 3-phosphate to form 1-acyl-sn-glycerol 3-phosphate (lysophosphatidic acid or LPA). Third, the enzyme 1-acyl-sn-glycerol-3-phosphate acyltransferase converts LPA into phosphatidic acid (PA or 1,2-diacyl-sn-glycerol 3-phosphate) by esterifying an acyl-group to the sn-2 position of the glycerol backbone. PA is then transferred to the inner mitochondrial membrane to continue cardiolipin synthesis. Fourth, magnesium-dependent phosphatidate cytidylyltransferase catalyzes the conversion of PA into CDP-diacylglycerol. Fifth, CDP-diacylglycerol--glycerol-3-phosphate 3-phosphatidyltransferase synthesizes phosphatidylglycerophosphate (PGP). Sixth, phosphatidylglycerophosphatase and protein-tyrosine phosphatase dephosphorylates PGP to form phosphatidylglycerol (PG). Last, cardiolipin synthase catalyzes the synthesis of cardiolipin by transferring a phosphatidyl group from a second CDP-diacylglycerol to PG. It requires a divalent metal cation cofactor.

## Reactions among these elements
1. Dihydroxyacetone phosphate + NADH => Glycerol 3-phosphate + NAD; enzyme: Glycerol-3-phosphate dehydrogenase [NAD(+)], cytoplasmic (GPD1)
2. Anteisotridecanoyl-CoA + Glycerol 3-phosphate => Coenzyme A + LysoPA(a-13:0/0:0); enzyme: Glycerol-3-phosphate acyltransferase (GPAM)
3. LysoPA(a-13:0/0:0) + Isododecanoyl-CoA => PA(a-13:0/i-12:0) + Coenzyme A; enzyme: 1-Acyl-sn-glycerol-3-phosphate acyltransferase epsilon (AGPAT5)
4. Cytidine triphosphate + PA(a-13:0/i-12:0) => Pyrophosphate + CDP-DG(a-13:0/i-12:0); enzyme: Phosphatidate cytidylyltransferase 2 (CDS2)
5. CDP-DG(a-13:0/i-12:0) + Glycerol 3-phosphate => PGP(a-13:0/i-12:0) + Cytidine monophosphate; enzyme: CDP-diacylglycerol--glycerol-3-phosphate 3-phosphatidyltransferase, mitochondrial (PGS1)

## Proteins
Glycerol-3-phosphate dehydrogenase [NAD(+)], cytoplasmic (GPD1, P21695); 1-Acyl-sn-glycerol-3-phosphate acyltransferase epsilon (AGPAT5, Q9NUQ2); Phosphatidate cytidylyltransferase 2 (CDS2, O95674); CDP-diacylglycerol--glycerol-3-phosphate 3-phosphatidyltransferase, mitochondrial (PGS1, Q32NB8); Phosphatidylglycerophosphatase and protein-tyrosine phosphatase 1 (PTPMT1, Q8WUK0); Cardiolipin synthase (CRLS1, Q9UJA2); Glycerol-3-phosphate acyltransferase

## Genes in the diagram
GPAM

## Metabolites
Anteisotridecanoyl-CoA; CDP-DG(a-13:0/i-12:0); CDP-DG(a-21:0/18:2(9Z,11Z)); Coenzyme A; Cytidine monophosphate; Cytidine triphosphate; Dihydroxyacetone phosphate; Glycerol 3-phosphate; Hydrogen Ion; Isododecanoyl-CoA; LysoPA(a-13:0/0:0); NAD; NADH; PA(a-13:0/i-12:0); PG(16:0/16:0); PGP(a-13:0/i-12:0); Phosphate; Pyrophosphate; Water

## References
PMID 16678169, PMID 21173190, PMID 22409430, PMID 16460752, PMID 24549054, PMID 7772607, PMID 14702039, PMID 17974005